# Cardiolipin Biosynthesis CL(i-12:0/i-16:0/a-13:0/i-15:0)[rac] (SMP0442283)

Organism: Homo sapiens
Category: Metabolite Pathway / Metabolic

## Summary
Cardiolipin (CL) is an important component of the inner mitochondrial membrane where it constitutes about 20% of the total lipid composition. It is essential for the optimal function of numerous enzymes that are involved in mitochondrial energy metabolism (Wikipedia). Cardiolipin biosynthesis occurs mainly in the mitochondria, but there also exists an alternative synthesis route for CDP-diacylglycerol that takes place in the endoplasmic reticulum. This second route may supplement this pathway. All membrane-localized enzymes are coloured dark green in the image. First, dihydroxyacetone phosphate (or glycerone phosphate) from glycolysis is used by the cytosolic enzyme glycerol-3-phosphate dehydrogenase [NAD(+)] to synthesize sn-glycerol 3-phosphate. Second, the mitochondrial outer membrane enzyme glycerol-3-phosphate acyltransferase esterifies an acyl-group to the sn-1 position of sn-glycerol 3-phosphate to form 1-acyl-sn-glycerol 3-phosphate (lysophosphatidic acid or LPA). Third, the enzyme 1-acyl-sn-glycerol-3-phosphate acyltransferase converts LPA into phosphatidic acid (PA or 1,2-diacyl-sn-glycerol 3-phosphate) by esterifying an acyl-group to the sn-2 position of the glycerol backbone. PA is then transferred to the inner mitochondrial membrane to continue cardiolipin synthesis. Fourth, magnesium-dependent phosphatidate cytidylyltransferase catalyzes the conversion of PA into CDP-diacylglycerol. Fifth, CDP-diacylglycerol--glycerol-3-phosphate 3-phosphatidyltransferase synthesizes phosphatidylglycerophosphate (PGP). Sixth, phosphatidylglycerophosphatase and protein-tyrosine phosphatase dephosphorylates PGP to form phosphatidylglycerol (PG). Last, cardiolipin synthase catalyzes the synthesis of cardiolipin by transferring a phosphatidyl group from a second CDP-diacylglycerol to PG. It requires a divalent metal cation cofactor.

## References
PMID 16678169, PMID 21173190, PMID 22409430, PMID 16460752, PMID 24549054, PMID 7772607, PMID 14702039, PMID 17974005